One subsystem of 702439.159 (emmamglass/Bacterial_Pathogens_GENRE_Database), a genome-scale metabolic model of Prevotella nigrescens F0103: 3 reactions and 4 genes.
The model file names no subsystems; reactions are grouped by the subsystem or pathway that their identifiers have in BiGG, VMH, KEGG or MetaCyc, so a group may be only a fragment of its pathway.
The model names genes by KEGG entries, such as aps:CFPG_122. These are probably homologs, not this organism's own genes.

reaction | equation | compartment | EC | gene rule | PMID
ALAR | L-Alanine ⇌ D-Alanine | cytosol | 5.1.1.1 | aps:CFPG_122 | -
ALAALAr | ATP + 2 D-Alanine → ADP + Phosphate + H+ + Ala-Ala | cytosol | 6.3.2.4 | pit:PIN17_A0435 or hhy:Halhy_2387 | -
D-Alanine:poly(ribitol phosphate) ligase (AMP-forming) | (Ribitol phosphate)n + ATP + D-Alanine ⇌ O-D-Alanyl-poly(ribitol phosphate) + PPi + AMP + H+ | cytosol | 6.1.1.13 | ppc:HMPREF9154_3069 | -

Subsystem: D-Alanine metabolism